Nicotinate and nicotinamide metabolism in Thermoanaerobacter wiegelii Rt8.B1
Subsystem of Path2Models BMID000000141613, a genome-scale metabolic model of Thermoanaerobacter wiegelii Rt8.B1. It holds 11 reactions and 6 genes.
The model assigns no subsystems; reactions are grouped by the KEGG pathway of their KEGG reaction, so a group may be only a fragment of its pathway. Arrows are two-way because the pipeline did not curate directions.

- H(+) + nicotinate + alpha-D-ribose 1-phosphate(2-) <=> beta-D-ribosylnicotinate + phosphate in the intracellular. Nicotinate D-ribonucleoside:orthophosphate ribosyltransferase (EC 2.4.2.1), encoded by Thewi_1678.
- nicotinate beta-D-ribonucleotide + H2O <=> beta-D-ribosylnicotinate + phosphate in the intracellular. Nicotinate D-ribonucleotide phosphohydrolase (EC 3.1.3.5), encoded by Thewi_1293.
- H(+) + nicotinate + 5-phosphoribosyl diphosphate <=> diphosphate(3-) + nicotinate beta-D-ribonucleotide in the intracellular. Nicotinate D-ribonucleotide:diphosphate phosphoribosyltransferase (EC 2.4.2.11), encoded by Thewi_0964.
- H(+) + nicotinate beta-D-ribonucleotide + ATP <=> diphosphate(3-) + deamido-NAD(2-) in the intracellular. ATP:nicotinamide-nucleotide adenylyltransferase (EC 2.7.7.1, 2.7.7.18), encoded by Thewi_1007.
- H2O + ATP + deamido-NAD(2-) + L-glutamine zwitterion <=> H(+) + diphosphate(3-) + AMP + NAD(+) + L-glutamate in the intracellular. Deamido-NAD+:L-glutamine amido-ligase (AMP-forming) (EC 6.3.1.5, 6.3.5.1), encoded by Thewi_0754.
- H(+) + ATP + beta-nicotinamide D-ribonucleotide <=> diphosphate(3-) + NAD(+) in the intracellular. ATP:nicotinamide-nucleotide adenylyltransferase (EC 2.7.7.1, 2.7.7.18), encoded by Thewi_1007.
- H(+) + NADP(+) + ADP <=> ATP + NAD(+) in the intracellular. ATP:NAD+ 2'-phosphotransferase (EC 2.7.1.23), encoded by Thewi_1249.
- H(+) + diphosphate(3-) + AMP + NAD(+) <=> NH4(+) + ATP + deamido-NAD(2-) in the intracellular. deamido-NAD+:ammonia ligase (AMP-forming) (EC 6.3.1.5, 6.3.5.1), encoded by Thewi_0754.
- NADPH + NAD(+) <=> NADH(2-) + NADP(+) in the intracellular. NADPH:NAD+ oxidoreductase (EC 1.6.1.1, 1.6.1.2), encoded by Thewi_1249.
- H2O + beta-nicotinamide D-ribonucleotide <=> beta-nicotinamide D-riboside + phosphate in the intracellular. Nicotinamide ribonucleotide phosphohydrolase (EC 3.1.3.5), encoded by Thewi_1293.
- H(+) + nicotinamide + alpha-D-ribose 1-phosphate(2-) <=> beta-nicotinamide D-riboside + phosphate in the intracellular. N-Ribosylnicotinamide:orthophosphate ribosyltransferase (EC 2.4.2.1), encoded by Thewi_1678.